# Cardiolipin Biosynthesis CL(18:4(6Z,9Z,12Z,15Z)/20:4(5Z,8Z,11Z,14Z)/18:0/18:4(6Z,9Z,12Z,15Z)) (SMP0335584, PW341319)

Organism: Mus musculus
Category: Metabolite Pathway / Metabolic
Propagated by homology from PW251762

## Description
Cardiolipin (CL) is an important component of the inner mitochondrial membrane where it constitutes about 20% of the total lipid composition. It is essential for the optimal function of numerous enzymes that are involved in mitochondrial energy metabolism (Wikipedia). Cardiolipin biosynthesis occurs mainly in the mitochondria, but there also exists an alternative synthesis route for CDP-diacylglycerol that takes place in the endoplasmic reticulum. This second route may supplement this pathway. All membrane-localized enzymes are coloured dark green in the image. First, dihydroxyacetone phosphate (or glycerone phosphate) from glycolysis is used by the cytosolic enzyme glycerol-3-phosphate dehydrogenase [NAD(+)] to synthesize sn-glycerol 3-phosphate. Second, the mitochondrial outer membrane enzyme glycerol-3-phosphate acyltransferase esterifies an acyl-group to the sn-1 position of sn-glycerol 3-phosphate to form 1-acyl-sn-glycerol 3-phosphate (lysophosphatidic acid or LPA). Third, the enzyme 1-acyl-sn-glycerol-3-phosphate acyltransferase converts LPA into phosphatidic acid (PA or 1,2-diacyl-sn-glycerol 3-phosphate) by esterifying an acyl-group to the sn-2 position of the glycerol backbone. PA is then transferred to the inner mitochondrial membrane to continue cardiolipin synthesis. Fourth, magnesium-dependent phosphatidate cytidylyltransferase catalyzes the conversion of PA into CDP-diacylglycerol. Fifth, CDP-diacylglycerol--glycerol-3-phosphate 3-phosphatidyltransferase synthesizes phosphatidylglycerophosphate (PGP). Sixth, phosphatidylglycerophosphatase and protein-tyrosine phosphatase dephosphorylates PGP to form phosphatidylglycerol (PG). Last, cardiolipin synthase catalyzes the synthesis of cardiolipin by transferring a phosphatidyl group from a second CDP-diacylglycerol to PG. It requires a divalent metal cation cofactor.

## Reactions among these elements
1. Dihydroxyacetone phosphate + NADH => Glycerol 3-phosphate + NAD; catalyst: Glycerol-3-phosphate dehydrogenase [NAD(+)], cytoplasmic (Gpd1)
2. Stearidonoyl-CoA + Glycerol 3-phosphate => Coenzyme A + LysoPA(18:4(6Z,9Z,12Z,15Z)/0:0); catalyst: Glycerol-3-phosphate acyltransferase (Gpam)
3. LysoPA(18:4(6Z,9Z,12Z,15Z)/0:0) + Arachidonyl-CoA => Coenzyme A + PA(18:4(6Z,9Z,12Z,15Z)/20:4(5Z,8Z,11Z,14Z)); catalyst: 1-Acyl-sn-glycerol-3-phosphate acyltransferase epsilon

## Proteins
Glycerol-3-phosphate dehydrogenase [NAD(+)], cytoplasmic (Gpd1, P13707); Glycerol-3-phosphate dehydrogenase [NAD(+)], cytoplasmic (Gpd1, Q5DTS5); 1-Acyl-sn-glycerol-3-phosphate acyltransferase epsilon (Agpat5, Q9D1E8); 1-acyl-sn-glycerol-3-phosphate acyltransferase epsilon (Agpat5, Q8CGN6); Phosphatidate cytidylyltransferase 2 (Cds2, Q99L43); Phosphatidate cytidylyltransferase 2 (Cds2, Q6NSU1); CDP-diacylglycerol--glycerol-3-phosphate 3-phosphatidyltransferase, mitochondrial (Pgs1, Q8BHF7); CDP-diacylglycerol--glycerol-3-phosphate 3-phosphatidyltransferase, mitochondrial (Pgs1, Q8R4R7); Phosphatidylglycerophosphatase and protein-tyrosine phosphatase 1 (Ptpmt1, Q66GT5); Phosphatidylglycerophosphatase and protein-tyrosine phosphatase 1 (Ptpmt1, Q9D622); Glycerol-3-phosphate acyltransferase; Cardiolipin synthase

## Genes in the diagram
Gpam, Crls1

## Metabolites
Arachidonyl-CoA; Coenzyme A; Cytidine monophosphate; Cytidine triphosphate; Dihydroxyacetone phosphate; Glycerol 3-phosphate; Hydrogen Ion; LysoPA(18:4(6Z,9Z,12Z,15Z)/0:0); NAD; NADH; PA(18:4(6Z,9Z,12Z,15Z)/20:4(5Z,8Z,11Z,14Z)); PG(16:0/16:0); Phosphate; Pyrophosphate; Stearidonoyl-CoA; Water

## References
PMID 3027100, PMID 3755721, PMID 3015943, PMID 1721057, PMID 16682971, PMID 16141072